A KEGG organism pathway
Organism: Francisella tularensis subsp. holarctica F92 (Prokaryotes > Bacteria > other Gammaproteobacteria > Francisella)
The steps and any description are KEGG's general ones. This genome's genes are matched to them by orthology.
Only part of this genome's gene assignments is listed here.

Reaction sequence 1
1. Pyruvate + Thiamin diphosphate => 2-(alpha-Hydroxyethyl)thiamine diphosphate. Pyruvate + Thiamin diphosphate <=> 2-(alpha-Hydroxyethyl)thiamine diphosphate + CO2 (R00014, EC 1.2.4.1). Catalysed by pyruvate dehydrogenase E1 component: aceE (F92_01665).
2. 2-(alpha-Hydroxyethyl)thiamine diphosphate + Enzyme N6-(lipoyl)lysine <=> [Dihydrolipoyllysine-residue acetyltransferase] S-acetyldihydrolipoyllysine + Thiamin diphosphate (R03270, EC 1.2.4.1). Catalysed by pyruvate dehydrogenase E1 component: aceE.
3. [Dihydrolipoyllysine-residue acetyltransferase] S-acetyldihydrolipoyllysine => Acetyl-CoA + Enzyme N6-(dihydrolipoyl)lysine. Acetyl-CoA + Enzyme N6-(dihydrolipoyl)lysine <=> CoA + [Dihydrolipoyllysine-residue acetyltransferase] S-acetyldihydrolipoyllysine (R02569, EC 2.3.1.12). Catalysed by pyruvate dehydrogenase E2 component (dihydrolipoyllysine-residue acetyltransferase): F92_01670.
* Alternative to steps 1-3: Pyruvate => Acetyl-CoA. Pyruvate + CoA + NAD+ <=> Acetyl-CoA + CO2 + NADH + H+ (R00209, EC 1.2.1.104). Catalysed by pyruvate dehydrogenase E1 component: aceE; dihydrolipoyl dehydrogenase: F92_01675; pyruvate dehydrogenase E2 component (dihydrolipoyllysine-residue acetyltransferase): F92_01670.
4. Enzyme N6-(dihydrolipoyl)lysine <=> Enzyme N6-(lipoyl)lysine. Enzyme N6-(dihydrolipoyl)lysine + NAD+ <=> Enzyme N6-(lipoyl)lysine + NADH + H+ (R07618, EC 1.8.1.4). Catalysed by dihydrolipoyl dehydrogenase: F92_01675.

Reaction sequence 2
1. Octanoyl-[acp] => [Lipoyl-carrier protein E2]-N6-octanoyl-L-lysine. Octanoyl-[acp] + Lipoyl-carrier protein E2 <=> [Lipoyl-carrier protein E2]-N6-octanoyl-L-lysine + Acyl-carrier protein (R12427, EC 2.3.1.181). Catalysed by lipoyl(octanoyl) transferase: F92_05850.
2. [Lipoyl-carrier protein E2]-N6-octanoyl-L-lysine => Enzyme N6-(dihydrolipoyl)lysine. [Lipoyl-carrier protein E2]-N6-octanoyl-L-lysine + [Fe-S] cluster scaffold protein carrying a [4Fe-4S]2+ cluster + 2 S-Adenosyl-L-methionine + 2 Reduced [2Fe-2S] ferredoxin + 8 H+ <=> Enzyme N6-(dihydrolipoyl)lysine + [Fe-S] cluster scaffold protein + 2 Hydrogen sulfide + 4 Fe2+ + 2 L-Methionine + 2 5'-Deoxyadenosine + 2 Oxidized [2Fe-2S] ferredoxin (R12423, EC 2.8.1.8). Catalysed by lipoyl synthase: F92_05105.
3. From the substrate of step 1: Octanoyl-[acp] => [Glycine cleavage system H]-N6-octanoyl-L-lysine. Octanoyl-[acp] + Glycine cleavage system H <=> [Glycine cleavage system H]-N6-octanoyl-L-lysine + Acyl-carrier protein (R12428, EC 2.3.1.181). Catalysed by lipoyl(octanoyl) transferase: F92_05850.
4. [Glycine cleavage system H]-N6-octanoyl-L-lysine => Dihydrolipoylprotein. [Glycine cleavage system H]-N6-octanoyl-L-lysine + [Fe-S] cluster scaffold protein carrying a [4Fe-4S]2+ cluster + 2 S-Adenosyl-L-methionine + 2 Reduced [2Fe-2S] ferredoxin + 8 H+ <=> Dihydrolipoylprotein + [Fe-S] cluster scaffold protein + 2 Hydrogen sulfide + 4 Fe2+ + 2 L-Methionine + 2 5'-Deoxyadenosine + 2 Oxidized [2Fe-2S] ferredoxin (R12424, EC 2.8.1.8). Catalysed by lipoyl synthase: F92_05105.

Reaction sequence 3 (genes listed for only part of it)
1. Glycine + Lipoylprotein <=> [Protein]-S8-aminomethyldihydrolipoyllysine + CO2 (R03425, EC 1.4.4.2). Catalysed by glycine cleavage system P protein (glycine dehydrogenase) subunit 1: F92_02600; glycine cleavage system P protein (glycine dehydrogenase) subunit 2: F92_02605.
2. [Protein]-S8-aminomethyldihydrolipoyllysine + Tetrahydrofolate <=> Dihydrolipoylprotein + 5,10-Methylenetetrahydrofolate + Ammonia. Reaction R04125.
3. Dihydrolipoylprotein <=> Lipoylprotein. Dihydrolipoylprotein + NAD+ <=> Lipoylprotein + NADH + H+ (R03815, EC 1.8.1.4). Catalysed by dihydrolipoyl dehydrogenase: F92_01675.
4. From the substrate of step 2: Glycine + Tetrahydrofolate => Ammonia + 5,10-Methylenetetrahydrofolate. Glycine + Tetrahydrofolate + NAD+ <=> 5,10-Methylenetetrahydrofolate + Ammonia + CO2 + NADH + H+ (R01221, EC 1.4.1.27). Catalysed by glycine cleavage system P protein (glycine dehydrogenase) subunit 1: F92_02600; glycine cleavage system P protein (glycine dehydrogenase) subunit 2: F92_02605; dihydrolipoyl dehydrogenase: F92_01675; glycine cleavage system H protein: F92_07865.

Further reactions
* 2-Oxoglutarate + Thiamin diphosphate => 3-Carboxy-1-hydroxypropyl-ThPP. 2-Oxoglutarate + Thiamin diphosphate <=> 3-Carboxy-1-hydroxypropyl-ThPP + CO2 (R00621, EC 1.2.4.2). Catalysed by 2-oxoglutarate dehydrogenase E1 component: sucA (F92_09885).
* 3-Carboxy-1-hydroxypropyl-ThPP + Enzyme N6-(lipoyl)lysine <=> [Dihydrolipoyllysine-residue succinyltransferase] S-succinyldihydrolipoyllysine + Thiamin diphosphate (R03316, EC 1.2.4.2). Catalysed by 2-oxoglutarate dehydrogenase E1 component: sucA.
* [Dihydrolipoyllysine-residue succinyltransferase] S-glutaryldihydrolipoyllysine => Enzyme N6-(dihydrolipoyl)lysine + Glutaryl-CoA. Glutaryl-CoA + Enzyme N6-(dihydrolipoyl)lysine <=> CoA + [Dihydrolipoyllysine-residue succinyltransferase] S-glutaryldihydrolipoyllysine (R02571, EC 2.3.1.61). Catalysed by 2-oxoglutarate dehydrogenase E2 component (dihydrolipoamide succinyltransferase): F92_09880.
* [Dihydrolipoyllysine-residue succinyltransferase] S-succinyldihydrolipoyllysine => Succinyl-CoA + Enzyme N6-(dihydrolipoyl)lysine. Succinyl-CoA + Enzyme N6-(dihydrolipoyl)lysine <=> CoA + [Dihydrolipoyllysine-residue succinyltransferase] S-succinyldihydrolipoyllysine (R02570, EC 2.3.1.61). Catalysed by 2-oxoglutarate dehydrogenase E2 component (dihydrolipoamide succinyltransferase): F92_09880.

This pathway is Lipoic acid metabolism - Francisella tularensis subsp. holarctica F92.
KEGG pathway fts00785
Class: Metabolism > Metabolism of cofactors and vitamins

Modules complete in this genome
* Pyruvate oxidation, pyruvate => acetyl-CoA (M00307)
* Lipoic acid biosynthesis, plants and bacteria, octanoyl-ACP => dihydrolipoyl-E2/H (M00881)
